Folate metabolism in Bacteroides caccae ATCC 43185
Subsystem of AGORA2 Bacteroides caccae ATCC 43185, a genome-scale metabolic model of Bacteroides caccae ATCC 43185, version 2.01. It holds 29 reactions and 26 genes.

1. 4-amino-4-deoxychorismate synthase, EC 2.6.1.85
   chorismate + L-glutamine → 4-amino-4-deoxychorismate + L-glutamate  (cytosol)
   Genes: 411901.7.395_21.peg or 411901.7.632_22.peg

2. 4-aminobenzoate synthase, EC 4.1.3.38
   4-amino-4-deoxychorismate → 4-Aminobenzoate + H+ + Pyruvate  (cytosol)
   Genes: 411901.7.631.peg

3. dihydropteroate synthase, EC 2.5.1.15
   2-Amino-4-hydroxy-6-hydroxymethyl-7,8-dihydropteridine + 4-Aminobenzoate → Dihydropteroate + H2O  (cytosol)
   Genes: 411901.7.peg.3021

4. dihydrofolate synthase, EC 6.3.2.12
   ATP + Dihydropteroate + L-glutamate → ADP + 7,8-Dihydrofolate + H+ + phosphate  (cytosol)
   Genes: 411901.7.2402_11_19.peg

5. dihydrofolate reductase, EC 1.5.1.3
   7,8-Dihydrofolate + NADP+ ⇌ Folate + NADPH  (cytosol)
   Genes: 411901.7.peg.2984

6. Dihydrofolate Reductase, EC 1.5.1.3
   7,8-Dihydrofolate + H+ + NADPH ⇌ NADP+ + 5,6,7,8-Tetrahydrofolate  (cytosol)
   Genes: 411901.7.2984_12.peg

7. Folylpolyglutamate Synthetase, EC 6.3.2.17
   ATP + 4 L-glutamate + 5,6,7,8-Tetrahydrofolate → pentaglutamyl folate (THF) + ADP + 3 H2O + H+ + phosphate  (cytosol)
   Genes: 411901.7.peg.2402

8. TetrahydrofolateL-glutamate gamma-ligase (ADP-forming), EC 6.3.2.17
   ATP + L-glutamate + 5,6,7,8-Tetrahydrofolate → ADP + H+ + phosphate + Tetrahydrofolyl-[Glu](2)  (cytosol)
   Genes: 411901.7.2402_11_19.peg

9. Formate-Tetrahydrofolate Ligase, EC 6.3.2.17
   ATP + Formate + 5,6,7,8-Tetrahydrofolate → 10-Formyltetrahydrofolate + ADP + phosphate  (cytosol)
   Genes: 411901.7.peg.725

10. Folylpolyglutamate Synthetase (10Fthf), EC 6.3.2.17
   10-Formyltetrahydrofolate + ATP + 4 L-glutamate → 10-formyltetrahydrofolate-[Glu](5) + ADP + 3 H2O + H+ + phosphate  (cytosol)
   Genes: 411901.7.peg.2402

11. formyltetrahydrofolate deformylase, EC 3.5.1.10
   10-Formyltetrahydrofolate + H2O → Formate + H+ + 5,6,7,8-Tetrahydrofolate  (cytosol)
   Genes: 411901.7.peg.2352

12. Methenyltetrahydrofolate Cyclohydrolase, EC 3.5.4.9
   H2O + 5,10-Methenyltetrahydrofolate ⇌ 10-Formyltetrahydrofolate + H+  (cytosol)
   Genes: 411901.7.peg.2680 or 411901.7.peg.725

13. dihydropteroate synthase, EC 2.5.1.15
   4-Aminobenzoate + 6-hydroxymethyl-dihydropterin pyrophosphate → Dihydropteroate + Diphosphate  (cytosol)
   Genes: 411901.7.peg.3021

14. dihydropteroate synthase, EC 2.5.1.15
   2-Amino-4-hydroxy-6-hydroxymethyl-7,8-dihydropteridine diphosphate + 4-Aminobenzoate → Dihydropteroate + Diphosphate  (cytosol)
   Genes: 411901.7.3021.peg

15. alkaline phosphatase (Dihydroneopterin), EC 3.1.3.1
   7,8-dihydroneopterin 3-triphosphate(4-) + 3 H2O → Dihydroneopterin + 2 H+ + 3 phosphate  (cytosol)
   Genes: (411901.7.peg.2770 and 411901.7.peg.3328) or 411901.7.peg.3053

16. dihydroneopterin aldolase, EC 4.1.2.25
   Dihydroneopterin → 2-Amino-4-hydroxy-6-hydroxymethyl-7,8-dihydropteridine + glycolaldehyde  (cytosol)
   Genes: 411901.7.2856_7.peg or 411901.7.3400_8.peg

17. 2-amino-4-hydroxy-6-hydroxymethyldihydropteridine diphosphokinase, EC 2.7.6.3
   2-Amino-4-hydroxy-6-hydroxymethyl-7,8-dihydropteridine + ATP → 2-Amino-4-hydroxy-6-hydroxymethyl-7,8-dihydropteridine diphosphate + AMP + H+  (cytosol)
   Genes: 411901.7.1308.peg or 411901.7.643.peg

18. dihydroneopterin aldolase, EC 4.1.2.25
   Dihydroneopterin → 6-hydroxymethyl dihydropterin + glycolaldehyde  (cytosol)
   Genes: 411901.7.peg.2856

19. 6-hydroxymethyl-dihydropterin pyrophosphokinase, EC 2.7.6.3
   6-hydroxymethyl dihydropterin + ATP → 6-hydroxymethyl-dihydropterin pyrophosphate + AMP + H+  (cytosol)
   Genes: 411901.7.peg.1308 or 411901.7.peg.643

20. Meso-diaminopimelate D-dehydrogenase, EC 1.4.1.16
   meso-2,6-Diaminoheptanedioate + H2O + NADP+ ⇌ H+ + L-2-Amino-6-oxopimelate + NADPH + Ammonium  (cytosol)
   Genes: 411901.7.2359.peg

21. Dihydroneopterin triphosphate pyrophosphatase, EC 3.6.1.-
   7,8-dihydroneopterin 3-triphosphate(4-) + H2O → Dihydroneopterin monophosphate + H+ + Diphosphate  (cytosol)

22. Dihydroneopterin monophosphate dephosphorylase, EC 3.6.1.-
   Dihydroneopterin monophosphate + H2O → Dihydroneopterin + phosphate  (cytosol)

23. 5-Formethyltetrahydrofolate Cyclo-Ligase, EC 6.3.3.2
   5-formyltetrahydrofolate(2-) + ATP → ADP + 5,10-Methenyltetrahydrofolate + phosphate  (cytosol)
   Genes: 411901.7.peg.1746

24. Methylenetetrahydrofolate Dehydrogenase (NADP), EC 1.5.1.5
   5,10-Methylenetetrahydrofolate + NADP+ ⇌ 5,10-Methenyltetrahydrofolate + NADPH  (cytosol)
   Genes: 411901.7.peg.2680

25. methylenetetrahydrofolate reductase NADPH2, EC 1.5.1.20
   5-Methyltetrahydrofolate + NADP+ ⇌ 2 H+ + 5,10-Methylenetetrahydrofolate + NADPH  (cytosol)
   Genes: 411901.7.peg.3141

26. GTP 7, 8-8, 9-Dihydrolase, EC 3.5.4.16
   GTP + H2O → Formamidopyrimidine nucleoside triphosphate  (cytosol)
   Genes: 411901.7.peg.1496

27. Formamidopyrimidine Nucleoside Triphosphate 7, 8-8, 9-Dihydrolase, EC 3.5.4.16
   Formamidopyrimidine nucleoside triphosphate + H2O → 2,5-Diaminopyrimidine nucleoside triphosphate + Formate + H+  (cytosol)
   Genes: 411901.7.peg.1496

28. GTP 7, 8-8, 9-Dihydrolase, EC 3.5.4.16
   2,5-Diaminopyrimidine nucleoside triphosphate → 2,5-Diamino-6-(5-triphosphoryl-3,4-trihydroxy-2-oxopentyl)- amino-4-oxopyrimidine  (cytosol)
   Genes: 411901.7.peg.1496

29. 2-Amino-4-Hydroxy-6- (Erythro-1, 2, 3-Trihydroxypropyl) Dihydropteridine Triphosphate 7, 8-8, 9-Dihydrolase, EC 3.5.4.16
   7,8-dihydroneopterin 3-triphosphate(4-) + H2O → 2,5-Diamino-6-(5-triphosphoryl-3,4-trihydroxy-2-oxopentyl)- amino-4-oxopyrimidine  (cytosol)
   Genes: 411901.7.peg.1496

Genes: 411901.7.631.peg, 411901.7.395_21.peg, 411901.7.632_22.peg, 411901.7.peg.2770, 411901.7.peg.3328, 411901.7.peg.3053, 411901.7.2359.peg, 411901.7.peg.2984, 411901.7.2984_12.peg, 411901.7.2402_11_19.peg, 411901.7.2856_7.peg, 411901.7.3400_8.peg, 411901.7.peg.2856, 411901.7.peg.3021, 411901.7.3021.peg, 411901.7.peg.2402, 411901.7.peg.1746, 411901.7.peg.2352, 411901.7.peg.725, 411901.7.1308.peg, 411901.7.643.peg, 411901.7.peg.1308, 411901.7.peg.643, 411901.7.peg.3141, 411901.7.peg.2680, 411901.7.peg.1496